Pathway: Nitrogen cycle - Escherichia coli P12b
KEGG pathway elp01310
Organism: Escherichia coli P12b (Prokaryotes > Bacteria > Enterobacteria > Escherichia)
Projected from a reference pathway through KEGG orthologs, so not all of it need apply to this organism.
Class: Pathway map

Dissimilatory nitrate reduction, nitrate => ammonia (module M00530, complete in this genome):
Step 1: Nitrate => Nitrite. Nitrite + Acceptor + H2O <=> Nitrate + Reduced acceptor (R00798, EC 1.7.99.-). Catalysed by nitrate reductase / nitrite oxidoreductase, alpha subunit: P12B_c1660, narG (P12B_c1911); nitrate reductase / nitrite oxidoreductase, beta subunit: narY (P12B_c1661), narH (P12B_c1910); nitrate reductase gamma subunit: narV (P12B_c1662), narI (P12B_c1908); nitrate reductase (cytochrome): napA (P12B_c2297); nitrate reductase (cytochrome), electron transfer subunit: napB (P12B_c2294). Alternatively: Nitrate + Hydroquinone <=> Nitrite + Quinone + H2O (R09497, EC 1.7.5.1). Catalysed by nitrate reductase / nitrite oxidoreductase, alpha subunit: P12B_c1660, narG; nitrate reductase / nitrite oxidoreductase, beta subunit: narY, narH; nitrate reductase gamma subunit: narV, narI. Alternatively: 2 Ferrocytochrome + Nitrate <=> 2 Ferricytochrome + Nitrite + H2O (R03071, EC 1.9.6.1). Catalysed by nitrate reductase (cytochrome): napA.
Step 2: Nitrite => Ammonia. Ammonia + 3 NAD+ + 2 H2O <=> Nitrite + 3 NADH + 3 H+ (R00787, EC 1.7.1.15). Catalysed by nitrite reductase (NADH) large subunit: nirB (P12B_c3464); nitrite reductase (NADH) small subunit: nirD (P12B_c3465). Alternatively: Ammonia + 2 H2O + 6 Ferricytochrome c <=> Nitrite + 6 Ferrocytochrome c + 6 H+ (R05712, EC 1.7.2.2). Catalysed by nitrite reductase (cytochrome c-552): nrfA (P12B_c4179).

Modules complete in this genome:
- Dissimilatory nitrate reduction, nitrate => ammonia (M00530)
